Organism: Saccharomyces cerevisiae S288C
Source: YMDB

## Proteins
Probable 1-acyl-sn-glycerol-3-phosphate acyltransferase (SLC1, YDL052C, P33333); Glycerol-3-phosphate O-acyltransferase 1 (GPT1, YBL011W, P32784); Glycerol-3-phosphate O-acyltransferase 2 (GPT2, YKR067W, P36148); Lysophospholipid acyltransferase (ALE1, YOR175C, Q08548); CDP-diacylglycerol--glycerol-3-phosphate 3-phosphatidyltransferase (PGS1, YCL004W, P25578); Phosphatidate cytidylyltransferase (CDS1, YBR029C, P38221); Cardiolipin synthase (CRD1, YDL142C, Q07560); Lipase 5 (TGL5, YOR081C, Q12043); Lipase 4 (TGL4, YKR089C, P36165); Phosphatidylglycerophosphatase GEP4, mitochondrial (GEP4, YHR100C, P38812); Taz1p (N1NWI7); Cld1p (N1P9W4); Mitochondrial distribution and morphology protein 35 (MDM35, YKL053C-A, O60200); Mitochondrial distribution and morphology protein 10 (MDM10, YAL010C, P18409); Maintenance of mitochondrial morphology protein 1 (MMM1, YLL006W, P41800); Mitochondrial distribution and morphology protein 34 (MDM34, YGL219C, P53083); Phosphatidate cytidylyltransferase, mitochondrial (TAM41, YGR046W, P53230); Protein UPS1, mitochondrial (UPS1, YLR193C, Q05776); Lysophosphatidic acid:oleoyl-CoA acyltransferase 1 (LOA1, YPR139C, Q06508); Mitochondrial distribution and morphology protein 12 (MDM12, YOL009C, Q92328)

## Metabolites
Coenzyme A; Glycerol 3-phosphate; Pyrophosphate; LPA(16:0/0:0); Cytidine triphosphate; Palmityl-CoA; Dihydroxyacetone phosphate; Cytidine monophosphate; NADPH; NADP; hexadec-2-enoyl-CoA; palmitoyl-CoA; hydron; water; phosphate; PA(16:0/16:1(9Z)); CL(14:1(11Z)/15:0/15:1(9Z)/18:0); 1-MLCL(0:0/16:0/16:0/16:0); 2-MLCL(16:0/16:0/16:0/0:0); CDP-DG(14:1(11Z)/15:0); CDP-DG(15:1(9Z)/18:0); PA(14:1(11Z)/15:0); PGP(16:0/16:0); PG(16:0/16:0); Glycerone phosphate

## Reactions of these enzymes among the pathway's metabolites
1. PA(14:1(11Z)/15:0) + Hydrogen Ion + Cytidine triphosphate => Pyrophosphate + CDP-DG(14:1(11Z)/15:0); enzyme: Phosphatidate cytidylyltransferase (CDS1), Phosphatidate cytidylyltransferase, mitochondrial (TAM41)
2. CDP-DG(14:1(11Z)/15:0) + Glycerol 3-phosphate => PGP(16:0/16:0) + Hydrogen Ion + Cytidine monophosphate; enzyme: CDP-diacylglycerol--glycerol-3-phosphate 3-phosphatidyltransferase (PGS1)
3. PGP(16:0/16:0) + water => phosphate + PG(16:0/16:0); enzyme: Phosphatidylglycerophosphatase GEP4, mitochondrial (GEP4)
4. PG(16:0/16:0) + CDP-DG(15:1(9Z)/18:0) => Cytidine monophosphate + Hydrogen Ion + CL(14:1(11Z)/15:0/15:1(9Z)/18:0); enzyme: Cardiolipin synthase (CRD1)
5. CL(14:1(11Z)/15:0/15:1(9Z)/18:0) => 1-MLCL(0:0/16:0/16:0/16:0); enzyme: Cld1p (N1P9W4)
6. 2-MLCL(16:0/16:0/16:0/0:0) => CL(14:1(11Z)/15:0/15:1(9Z)/18:0); enzyme: Taz1p (N1NWI7)

Pathway: Cardiolipin Biosynthesis CL(14:1(11Z)/15:0/15:1(9Z)/18:0) (PW009730)